A KEGG organism pathway
Organism: Novosphingobium sp. ES2-1 (Prokaryotes > Bacteria > Alphaproteobacteria > Novosphingobium)
Genes are placed on KEGG's reference pathway by orthology. The organism may not use every step.
Only part of this genome's gene assignments is listed here. (part 7 of 8)

## Further reactions
Divinylprotochlorophyllide <=> Protochlorophyllide. Divinylprotochlorophyllide + NADPH + H+ <=> Protochlorophyllide + NADP+ (R06896, EC 1.3.1.75). Catalysed by divinyl chlorophyllide a 8-vinyl-reductase: IM701_03925.
Heme <=> Heme O. Heme + H2O + trans,trans-Farnesyl diphosphate <=> Heme O + Diphosphate (R07411, EC 2.5.1.141). Catalysed by heme o synthase: IM701_03255.
Heme O <=> Heme A. Heme O + H2O + 2 Acceptor <=> Heme A + 2 Reduced acceptor (R07412, EC 1.17.99.9). Catalysed by heme a synthase: IM701_00515.
L-Proline <=> Hydroxyproline. L-Proline + 2-Oxoglutarate + Oxygen <=> Hydroxyproline + Succinate + CO2 (R01252, EC 1.14.11.2). Catalysed by prolyl 4-hydroxylase: IM701_05655, IM701_10490.
Hydroxyproline <=> L-1-Pyrroline-3-hydroxy-5-carboxylate. Hydroxyproline + NAD+ <=> L-1-Pyrroline-3-hydroxy-5-carboxylate + NADH + H+ (R03291, EC 1.5.1.2). Catalysed by pyrroline-5-carboxylate reductase: proC.
Hydroxyproline <=> L-1-Pyrroline-3-hydroxy-5-carboxylate. Hydroxyproline + NADP+ <=> L-1-Pyrroline-3-hydroxy-5-carboxylate + NADPH + H+ (R03293, EC 1.5.1.2). Catalysed by pyrroline-5-carboxylate reductase: proC.
alpha-D-Ribose 1-phosphate <=> D-Ribose 5-phosphate (R01057, EC 5.4.2.2). Catalysed by phosphoglucomutase: IM701_09570.
UMP <=> UTP. UTP + H2O <=> UMP + Diphosphate (R00662, EC 3.6.1.9). Catalysed by nucleoside triphosphate diphosphatase: mazG.
UMP <=> Uridine. UMP + H2O <=> Uridine + Orthophosphate (R00963, EC 3.1.3.5). Catalysed by 5'-nucleotidase: IM701_14325.
Thiamin diphosphate <=> Thiamin triphosphate. Thiamin diphosphate + ADP <=> Thiamin triphosphate + AMP (R11319, EC 2.7.4.3). Catalysed by adenylate kinase: IM701_11750.
Inositol 1-phosphate <=> myo-Inositol. Inositol 1-phosphate + H2O <=> myo-Inositol + Orthophosphate (R01185, EC 3.1.3.25). Catalysed by myo-inositol-1(or 4)-monophosphatase: IM701_00870, IM701_07260.
2,4,6/3,5-Pentahydroxycyclohexanone <=> 3D-3,5/4-Trihydroxycyclohexane-1,2-dione. 2,4,6/3,5-Pentahydroxycyclohexanone <=> 3D-3,5/4-Trihydroxycyclohexane-1,2-dione + H2O (R02782, EC 4.2.1.44). Catalysed by inosose dehydratase: IM701_04085.
Menaquinone <=> Menaquinol. Menaquinone + H+ + NADH <=> Menaquinol + NAD+ (R02964, EC 1.6.5.2). Catalysed by NAD(P)H dehydrogenase (quinone): IM701_02480.
3,4-Dihydroxybenzoate <=> 4-Carboxy-2-hydroxymuconate semialdehyde. 3,4-Dihydroxybenzoate + Oxygen <=> 4-Carboxy-2-hydroxymuconate semialdehyde (R01632, EC 1.13.11.8). Catalysed by protocatechuate 4,5-dioxygenase, alpha chain: ligA (IM701_02455), IM701_11995; protocatechuate 4,5-dioxygenase, beta chain: IM701_02460, IM701_12000.
4-Hydroxybenzoate <=> 3,4-Dihydroxybenzoate. 4-Hydroxybenzoate + Oxygen + NADPH + H+ <=> 3,4-Dihydroxybenzoate + NADP+ + H2O (R01298, EC 1.14.13.2). Catalysed by p-hydroxybenzoate 3-monooxygenase: pobA (IM701_05370).
2-Polyprenyl-6-methoxyphenol <=> 2-Polyprenyl-6-methoxy-1,4-benzoquinone. 2-Polyprenyl-6-methoxyphenol + Oxygen <=> 2-Polyprenyl-6-methoxy-1,4-benzoquinone + H2O (R08773, EC 1.14.13.-). Catalysed by 2-octaprenyl-6-methoxyphenol hydroxylase: IM701_01850.
2-Polyprenyl-6-methoxy-1,4-benzoquinone <=> 2-Polyprenyl-3-methyl-6-methoxy-1,4-benzoquinone. 2-Polyprenyl-6-methoxy-1,4-benzoquinone + S-Adenosyl-L-methionine <=> 2-Polyprenyl-3-methyl-6-methoxy-1,4-benzoquinone + S-Adenosyl-L-homocysteine (R08774). Catalysed by demethylmenaquinone methyltransferase / 2-methoxy-6-polyprenyl-1,4-benzoquinol methylase: IM701_13455.
2-Polyprenyl-3-methyl-6-methoxy-1,4-benzoquinone <=> 2-Polyprenyl-3-methyl-5-hydroxy-6-methoxy-1,4-benzoquinone. 2-Polyprenyl-3-methyl-6-methoxy-1,4-benzoquinone + Reduced acceptor + Oxygen <=> 2-Polyprenyl-3-methyl-5-hydroxy-6-methoxy-1,4-benzoquinone + Acceptor + H2O (R08775, EC 1.14.13.-). Catalysed by 3-demethoxyubiquinol 3-hydroxylase: IM701_14865.
Links Ubiquinol and Ubiquinone. 2 Ubiquinol + Oxygen + 4 H+ <=> 2 Ubiquinone + 2 H2O + 4 H+ (R11325, EC 7.1.1.7). Catalysed by cytochrome bd ubiquinol oxidase subunit I: IM701_03795; cytochrome bd ubiquinol oxidase subunit II: cydB (IM701_03800).
meso-2,6-Diaminoheptanedioate <=> UDP-N-acetylmuramoyl-L-alanyl-gamma-D-glutamyl-meso-2,6-diaminopimelate. ATP + UDP-N-acetylmuramoyl-L-alanyl-D-glutamate + meso-2,6-Diaminoheptanedioate <=> ADP + Orthophosphate + UDP-N-acetylmuramoyl-L-alanyl-gamma-D-glutamyl-meso-2,6-diaminopimelate (R02788, EC 6.3.2.13). Catalysed by UDP-N-acetylmuramoyl-L-alanyl-D-glutamate--2,6-diaminopimelate ligase: IM701_11060.
UDP-N-acetylmuramoyl-L-alanyl-gamma-D-glutamyl-meso-2,6-diaminopimelate <=> UDP-N-acetylmuramoyl-L-alanyl-D-glutamyl-6-carboxy-L-lysyl-D-alanyl-D-alanine. ATP + UDP-N-acetylmuramoyl-L-alanyl-gamma-D-glutamyl-meso-2,6-diaminopimelate + D-Alanyl-D-alanine <=> ADP + Orthophosphate + UDP-N-acetylmuramoyl-L-alanyl-D-glutamyl-6-carboxy-L-lysyl-D-alanyl-D-alanine (R04617, EC 6.3.2.10). Catalysed by UDP-N-acetylmuramoyl-tripeptide--D-alanyl-D-alanine ligase: murF (IM701_11055).
UDP-N-acetylmuramoyl-L-alanyl-D-glutamyl-6-carboxy-L-lysyl-D-alanyl-D-alanine <=> Undecaprenyl-diphospho-N-acetylmuramoyl-L-alanyl-D-glutamyl-meso-2,6-diaminopimeloyl-D-alanyl-D-alanine. UDP-N-acetylmuramoyl-L-alanyl-D-glutamyl-6-carboxy-L-lysyl-D-alanyl-D-alanine + di-trans,poly-cis-Undecaprenyl phosphate <=> UMP + Undecaprenyl-diphospho-N-acetylmuramoyl-L-alanyl-D-glutamyl-meso-2,6-diaminopimeloyl-D-alanyl-D-alanine (R05630, EC 2.7.8.13). Catalysed by phospho-N-acetylmuramoyl-pentapeptide-transferase: IM701_11050.
Undecaprenyl-diphospho-N-acetylmuramoyl-L-alanyl-D-glutamyl-meso-2,6-diaminopimeloyl-D-alanyl-D-alanine <=> Undecaprenyl-diphospho-N-acetylmuramoyl-(N-acetylglucosamine)-L-alanyl-D-glutamyl-meso-2,6-diaminopimeloyl-D-alanyl-D-alanine. Undecaprenyl-diphospho-N-acetylmuramoyl-L-alanyl-D-glutamyl-meso-2,6-diaminopimeloyl-D-alanyl-D-alanine + UDP-N-acetyl-alpha-D-glucosamine <=> Undecaprenyl-diphospho-N-acetylmuramoyl-(N-acetylglucosamine)-L-alanyl-D-glutamyl-meso-2,6-diaminopimeloyl-D-alanyl-D-alanine + UDP (R05032, EC 2.4.1.227). Catalysed by UDP-N-acetylglucosamine--N-acetylmuramyl-(pentapeptide) pyrophosphoryl-undecaprenol N-acetylglucosamine transferase: IM701_11035.
UDP-glucose <=> D-Glucose 1-phosphate. UDP-glucose + H2O <=> UMP + D-Glucose 1-phosphate (R00287, EC 3.6.1.9). Catalysed by nucleoside triphosphate diphosphatase: mazG.
Sucrose <=> D-Glucose + D-Fructose. Sucrose + H2O <=> D-Fructose + D-Glucose (R00801, EC 3.2.1.20). Catalysed by alpha-glucosidase: IM701_08285, IM701_08290, IM701_17180.
D-Glucose <=> Sucrose. D-Glucose + Levan <=> Sucrose + Levan (R05140, EC 2.4.1.10). Catalysed by levansucrase: IM701_08350.
UDP-glucose <=> alpha,alpha'-Trehalose 6-phosphate. UDP-glucose + alpha-D-Glucose 6-phosphate <=> UDP + alpha,alpha'-Trehalose 6-phosphate (R02737, EC 2.4.1.15). Catalysed by trehalose 6-phosphate synthase: IM701_04675.
alpha,alpha'-Trehalose 6-phosphate <=> alpha,alpha-Trehalose. alpha,alpha'-Trehalose 6-phosphate + H2O <=> alpha,alpha-Trehalose + Orthophosphate (R02778, EC 3.1.3.12). Catalysed by trehalose 6-phosphate phosphatase: otsB (IM701_04665).
Cellobiose <=> D-Glucose. Cellobiose + H2O <=> 2 D-Glucose (R00306, EC 3.2.1.21). Catalysed by beta-glucosidase: IM701_04165, IM701_09135, IM701_09180, IM701_16180, IM701_18015; beta-glucosidase: IM701_01145, IM701_04810.
Cellodextrin <=> Cellobiose. Cellodextrin + (n-2) H2O <=> (n-2) D-Glucose + Cellobiose (R02887, EC 3.2.1.21). Catalysed by beta-glucosidase: IM701_04165, IM701_09135, IM701_09180, IM701_16180, IM701_18015; beta-glucosidase: IM701_01145, IM701_04810.
beta-D-Glucoside <=> D-Glucose. beta-D-Glucoside + H2O <=> D-Glucose + ROH (R03527, EC 3.2.1.21). Catalysed by beta-glucosidase: IM701_04165, IM701_09135, IM701_09180, IM701_16180, IM701_18015; beta-glucosidase: IM701_01145, IM701_04810.
D-Glucuronolactone <=> D-Glucarate. D-Glucuronolactone + NAD+ + 2 H2O <=> D-Glucarate + NADH + H+ (R02957, EC 1.2.1.3). Catalysed by aldehyde dehydrogenase (NAD+): IM701_05120, IM701_11195, IM701_16415.
D-Glucarate <=> 5-Dehydro-4-deoxy-D-glucarate. D-Glucarate <=> 5-Dehydro-4-deoxy-D-glucarate + H2O (R02752, EC 4.2.1.40). Catalysed by glucarate dehydratase: IM701_17745.
D-Glucarate <=> 2-Dehydro-3-deoxy-D-glucarate. D-Glucarate <=> 2-Dehydro-3-deoxy-D-glucarate + H2O (R08056, EC 4.2.1.40). Catalysed by glucarate dehydratase: IM701_17745.
O-Succinyl-L-homoserine <=> 2-Oxobutanoate. O-Succinyl-L-homoserine + H2O <=> 2-Oxobutanoate + Succinate + Ammonia (R00999, EC 2.5.1.48). Catalysed by cystathionine gamma-synthase: metB.
O-Succinyl-L-homoserine <=> L-Homocysteine. O-Succinyl-L-homoserine + Hydrogen sulfide <=> L-Homocysteine + Succinate (R01288, EC 2.5.1.48). Catalysed by cystathionine gamma-synthase: metB.
Toluate <=> cis-1,2-Dihydroxy-4-methylcyclohexa-3,5-diene-1-carboxylate. Toluate + Oxygen + NADPH + H+ <=> cis-1,2-Dihydroxy-4-methylcyclohexa-3,5-diene-1-carboxylate + NADP+ (R05291, EC 1.14.12.-). Catalysed by benzoate/toluate 1,2-dioxygenase subunit alpha: IM701_09460, IM701_21030; benzoate/toluate 1,2-dioxygenase subunit beta: IM701_09455, IM701_21025.
cis-1,2-Dihydroxy-4-methylcyclohexa-3,5-diene-1-carboxylate <=> 4-Methylcatechol. cis-1,2-Dihydroxy-4-methylcyclohexa-3,5-diene-1-carboxylate + NADP+ <=> 4-Methylcatechol + CO2 + NADPH + H+ (R05293, EC 1.3.1.67). Catalysed by dihydroxycyclohexadiene carboxylate dehydrogenase: IM701_20835.
Indole-3-acetaldehyde <=> Indole-3-acetate. Indole-3-acetaldehyde + NAD+ + H2O <=> Indole-3-acetate + NADH + H+ (R02678, EC 1.2.1.3). Catalysed by aldehyde dehydrogenase (NAD+): IM701_05120, IM701_11195, IM701_16415.
(Indol-3-yl)acetamide <=> Indole-3-acetate. (Indol-3-yl)acetamide + H2O <=> Indole-3-acetate + Ammonia (R03096, EC 3.5.1.4). Catalysed by amidase: IM701_16515.
3-Hydroxyanthranilate <=> Cinnavalininate. 2 3-Hydroxyanthranilate + 4 Oxygen <=> Cinnavalininate + 2 Superoxide + 2 Hydrogen peroxide + 2 H+ (R02670, EC 1.11.1.21, 1.11.1.6). Catalysed by catalase: IM701_17570; catalase-peroxidase: katG.
Nicotinate D-ribonucleotide <=> Deamino-NAD+. Deamino-NAD+ + H2O <=> AMP + Nicotinate D-ribonucleotide (R03004, EC 3.6.1.22, 3.6.1.9). Catalysed by NAD+ diphosphatase: nudC (IM701_03480); nucleoside triphosphate diphosphatase: mazG.
Nicotinate D-ribonucleotide <=> Nicotinate D-ribonucleoside. Nicotinate D-ribonucleotide + H2O <=> Nicotinate D-ribonucleoside + Orthophosphate (R03346, EC 3.1.3.5). Catalysed by 5'-nucleotidase: IM701_14325.
NAD+ <=> NADP+. ATP + NAD+ <=> ADP + NADP+ (R00104, EC 2.7.1.23). Catalysed by NAD+ kinase: IM701_07775.
NAD+ <=> Nicotinamide. NAD+ + Histone N6-acetyl-L-lysine + H2O <=> Nicotinamide + Histone-L-lysine + O-Acetyl-ADP-ribose + H+ (R10633, EC 2.3.1.286). Catalysed by NAD-dependent protein deacetylase/lipoamidase: IM701_14630.
NAD+ <=> Nicotinamide. NAD+ + Protein N6-acetyl-L-lysine + H2O <=> Nicotinamide + Protein lysine + O-Acetyl-ADP-ribose + H+ (R10634, EC 2.3.1.286). Catalysed by NAD-dependent protein deacetylase/lipoamidase: IM701_14630.
NAD+ <=> NADP+. NADPH + NAD+ + H+ <=> NADP+ + NADH + H+ (R13176, EC 7.1.1.1). Catalysed by proton-translocating NAD(P)+ transhydrogenase subunit alpha: IM701_08545, IM701_08550; proton-translocating NAD(P)+ transhydrogenase subunit beta: IM701_08540.
dGDP <=> dGTP. dGTP + Pyruvate <=> dGDP + Phosphoenolpyruvate (R01858, EC 2.7.1.40). Catalysed by pyruvate kinase: pyk.
dGDP <=> dGMP. ATP + dGMP <=> ADP + dGDP (R02090, EC 2.7.4.8). Catalysed by guanylate kinase: gmk.
dCDP <=> dCMP. ATP + dCMP <=> ADP + dCDP (R01665, EC 2.7.4.25). Catalysed by CMP/dCMP kinase: IM701_11485.
Links Enzyme N6-(lipoyl)lysine + 4-Methyl-2-oxopentanoate and [Dihydrolipoyllysine-residue (2-methylpropanoyl)transferase] S-(3-methylbutanoyl)dihydrolipoyllysine. 4-Methyl-2-oxopentanoate + Enzyme N6-(lipoyl)lysine <=> [Dihydrolipoyllysine-residue (2-methylpropanoyl)transferase] S-(3-methylbutanoyl)dihydrolipoyllysine + CO2 (R01702, EC 1.2.4.4). Catalysed by 2-oxoisovalerate dehydrogenase E1 component subunit alpha: IM701_07375; 2-oxoisovalerate dehydrogenase E1 component subunit beta: IM701_07370; 2-oxoisovalerate dehydrogenase E1 component: IM701_03880.
L-Alanine <=> Pyruvate. L-Alanine + NAD+ + H2O <=> Pyruvate + Ammonia + NADH + H+ (R00396, EC 1.4.1.1). Catalysed by alanine dehydrogenase: ald (IM701_09450).
L-Alanine <=> D-Alanine (R00401, EC 5.1.1.1). Catalysed by alanine racemase: alr (IM701_07185).
(1R,6S)-1,6-Dihydroxycyclohexa-2,4-diene-1-carboxylate <=> Benzoate. Benzoate + NADPH + H+ + Oxygen <=> (1R,6S)-1,6-Dihydroxycyclohexa-2,4-diene-1-carboxylate + NADP+ (R05622, EC 1.14.12.10). Catalysed by benzoate/toluate 1,2-dioxygenase subunit alpha: IM701_09460, IM701_21030; benzoate/toluate 1,2-dioxygenase subunit beta: IM701_09455, IM701_21025.
2,3-Dihydroxytoluene <=> 2-Hydroxy-6-keto-2,4-heptadienoate. 2,3-Dihydroxytoluene + Oxygen <=> 2-Hydroxy-6-keto-2,4-heptadienoate (R04089, EC 1.13.11.2). Catalysed by catechol 2,3-dioxygenase: IM701_20995.
Formate <=> CO2. Formate + NAD+ <=> H+ + CO2 + NADH (R00519, EC 1.17.1.9). Catalysed by formate dehydrogenase major subunit: fdhF (IM701_15800); formate dehydrogenase subunit delta: IM701_15805.
N(omega)-Hydroxyarginine <=> Nitric oxide. 2 N(omega)-Hydroxyarginine + Reduced flavodoxin + 2 Oxygen <=> 2 L-Citrulline + 2 Nitric oxide + Oxidized flavodoxin + 2 H2O (R11713, EC 1.14.14.47). Catalysed by nitric-oxide synthase, bacterial: IM701_19410.
4-Guanidinobutanamide <=> 4-Guanidinobutanoate. 4-Guanidinobutanamide + H2O <=> 4-Guanidinobutanoate + Ammonia (R03180, EC 3.5.1.4). Catalysed by amidase: IM701_16515.
L-Arginine <=> N(omega)-Hydroxyarginine. 2 L-Arginine + 2 Reduced flavodoxin + 2 Oxygen <=> 2 N(omega)-Hydroxyarginine + 2 Oxidized flavodoxin + 2 H2O (R11712, EC 1.14.14.47). Catalysed by nitric-oxide synthase, bacterial: IM701_19410.
L-Citrulline <=> L-Arginine. 2 L-Arginine + 3 Reduced flavodoxin + 4 Oxygen <=> 2 L-Citrulline + 2 Nitric oxide + 3 Oxidized flavodoxin + 4 H2O (R11711, EC 1.14.14.47). Catalysed by nitric-oxide synthase, bacterial: IM701_19410.
Indole <=> L-Tryptophan. L-Serine + Indole <=> L-Tryptophan + H2O (R00674, EC 4.2.1.20). Catalysed by tryptophan synthase alpha chain: IM701_11610.
3-Dehydroshikimate <=> Shikimate. Shikimate + NAD+ <=> 3-Dehydroshikimate + NADH + H+ (R06847, EC 1.1.1.24). Catalysed by quinate/shikimate dehydrogenase (NAD+): IM701_11325.
Pyridoxal phosphate <=> Pyridoxamine phosphate. Pyridoxamine phosphate + H2O + Oxygen <=> Pyridoxal phosphate + Ammonia + Hydrogen peroxide (R00277, EC 1.4.3.5). Catalysed by pyridoxamine 5'-phosphate oxidase: IM701_05670, pdxH.
2-Dehydro-3-deoxy-D-gluconate <=> (4S)-4,6-Dihydroxy-2,5-dioxohexanoate. 2-Dehydro-3-deoxy-D-gluconate + NAD+ <=> (4S)-4,6-Dihydroxy-2,5-dioxohexanoate + NADH + H+ (R01542, EC 1.1.1.127). Catalysed by 2-dehydro-3-deoxy-D-gluconate 5-dehydrogenase: kduD (IM701_16090).
O-Phospho-L-serine <=> L-Cysteine. O-Phospho-L-serine + Hydrogen sulfide <=> L-Cysteine + Orthophosphate (R07274, EC 2.5.1.47). Catalysed by cysteine synthase: cysK, IM701_11095.
Androstenedione <=> Androsta-1,4-diene-3,17-dione. Androstenedione + Acceptor <=> Androsta-1,4-diene-3,17-dione + Reduced acceptor (R09884, EC 1.3.99.4). Catalysed by 3-oxosteroid 1-dehydrogenase: IM701_16575, IM701_17020.
Androsta-1,4-diene-3,17-dione <=> 9alpha-Hydroxyandrosta-1,4-diene-3,17-dione. Androsta-1,4-diene-3,17-dione + 2 Reduced ferredoxin + 2 H+ + Oxygen <=> 9alpha-Hydroxyandrosta-1,4-diene-3,17-dione + 2 Oxidized ferredoxin + H2O (R09860, EC 1.14.15.30). Catalysed by 3-ketosteroid 9alpha-monooxygenase subunit A: IM701_17895.
3-Hydroxy-9,10-secoandrosta-1,3,5(10)-triene-9,17-dione <=> 3,4-Dihydroxy-9,10-secoandrosta-1,3,5(10)-triene-9,17-dione. 3-Hydroxy-9,10-secoandrosta-1,3,5(10)-triene-9,17-dione + Reduced FMN + Oxygen <=> 3,4-Dihydroxy-9,10-secoandrosta-1,3,5(10)-triene-9,17-dione + FMN + H2O (R09819, EC 1.14.14.12). Catalysed by 3-hydroxy-9,10-secoandrosta-1,3,5(10)-triene-9,17-dione monooxygenase: IM701_15600, IM701_17955.
3,4-Dihydroxy-9,10-secoandrosta-1,3,5(10)-triene-9,17-dione <=> 3-Hydroxy-5,9,17-trioxo-4,5:9,10-disecoandrosta-1(10),2-dien-4-oate. 3,4-Dihydroxy-9,10-secoandrosta-1,3,5(10)-triene-9,17-dione + Oxygen <=> 3-Hydroxy-5,9,17-trioxo-4,5:9,10-disecoandrosta-1(10),2-dien-4-oate (R04597, EC 1.13.11.25). Catalysed by 3,4-dihydroxy-9,10-secoandrosta-1,3,5(10)-triene-9,17-dione 4,5-dioxygenase: IM701_18085, IM701_20245.
3-Hydroxy-5,9,17-trioxo-4,5:9,10-disecoandrosta-1(10),2-dien-4-oate <=> 3-[(3aS,4S,7aS)-7a-Methyl-1,5-dioxo-octahydro-1H-inden-4-yl]propanoate. 3-Hydroxy-5,9,17-trioxo-4,5:9,10-disecoandrosta-1(10),2-dien-4-oate + H2O <=> 3-[(3aS,4S,7aS)-7a-Methyl-1,5-dioxo-octahydro-1H-inden-4-yl]propanoate + (2Z,4Z)-2-Hydroxyhexa-2,4-dienoate (R09883, EC 3.7.1.17). Catalysed by 4,5:9,10-diseco-3-hydroxy-5,9,17-trioxoandrosta-1(10),2-diene-4-oate hydrolase: IM701_15595.
3-[(3aS,4S,7aS)-7a-Methyl-1,5-dioxo-octahydro-1H-inden-4-yl]propanoate <=> 3-[(3aS,4S,7aS)-7a-Methyl-1,5-dioxo-octahydro-1H-inden-4-yl]propanoyl-CoA. ATP + 3-[(3aS,4S,7aS)-7a-Methyl-1,5-dioxo-octahydro-1H-inden-4-yl]propanoate + CoA <=> AMP + Diphosphate + 3-[(3aS,4S,7aS)-7a-Methyl-1,5-dioxo-octahydro-1H-inden-4-yl]propanoyl-CoA (R10769, EC 6.2.1.41). Catalysed by HIP---CoA ligase: IM701_15530, IM701_20400.
Thymidine <=> dTMP. ATP + Thymidine <=> ADP + dTMP (R01567, EC 2.7.1.21). Catalysed by thymidine kinase: IM701_04230.
dTTP <=> dTMP. dTTP + H2O <=> dTMP + Diphosphate (R11323, EC 3.6.1.9). Catalysed by nucleoside triphosphate diphosphatase: mazG.
Thymidine <=> dTMP. dTMP + H2O <=> Thymidine + Orthophosphate (R01569, EC 3.1.3.5). Catalysed by 5'-nucleotidase: IM701_14325.
7,8-Diaminononanoate <=> 8-Amino-7-(carboxyamino)nonanoate. 7,8-Diaminononanoate + CO2 <=> 8-Amino-7-(carboxyamino)nonanoate (R12933, EC 6.3.3.3). Catalysed by dethiobiotin synthetase: bioD.
3-Hydroxypimeloyl-CoA <=> 3-Oxopimeloyl-CoA. 3-Hydroxypimeloyl-CoA + NAD+ <=> 3-Oxopimeloyl-CoA + NADH + H+ (R05305, EC 1.1.1.35). Catalysed by 3-hydroxyacyl-CoA dehydrogenase: IM701_12110.
3-Oxopimeloyl-CoA <=> Glutaryl-CoA. 3-Oxopimeloyl-CoA + CoA <=> Glutaryl-CoA + Acetyl-CoA (R05586, EC 2.3.1.16). Catalysed by acetyl-CoA acyltransferase: IM701_04010, IM701_12120, IM701_15485, IM701_15525, IM701_20405, IM701_20440.
Biotin <=> Biotinyl-5'-AMP. ATP + Biotin <=> Diphosphate + Biotinyl-5'-AMP (R01074, EC 6.3.4.15). Catalysed by BirA family transcriptional regulator, biotin operon repressor / biotin---[acetyl-CoA-carboxylase] ligase: IM701_06010.
Biotinyl-5'-AMP <=> Holo-[carboxylase]. Biotinyl-5'-AMP + Apo-[carboxylase] <=> AMP + Holo-[carboxylase] (R05145, EC 6.3.4.15). Catalysed by BirA family transcriptional regulator, biotin operon repressor / biotin---[acetyl-CoA-carboxylase] ligase: IM701_06010.
Urea <=> Urea-1-carboxylate. ATP + Urea + HCO3- <=> ADP + Orthophosphate + Urea-1-carboxylate (R00774, EC 6.3.4.6). Catalysed by urea/guanidine carboxylase: uca (IM701_09815).
Urea-1-carboxylate <=> CO2. Urea-1-carboxylate + H2O <=> 2 CO2 + 2 Ammonia (R00005, EC 3.5.1.54). Catalysed by allophanate hydrolase: atzF (IM701_09820).
HCO3- <=> CO2. HCO3- + H+ <=> CO2 + H2O (R10092, EC 4.2.1.1). Catalysed by carbonic anhydrase: IM701_07000, IM701_12635, IM701_20605.
Maltose <=> D-Glucose. Maltose + H2O <=> 2 D-Glucose (R00028, EC 3.2.1.20). Catalysed by alpha-glucosidase: IM701_08285, IM701_08290, IM701_17180.
Tetrahydrobiopterin <=> 4a-Hydroxytetrahydrobiopterin. L-Phenylalanine + Tetrahydrobiopterin + Oxygen <=> L-Tyrosine + 4a-Hydroxytetrahydrobiopterin (R07211, EC 1.14.16.1). Catalysed by phenylalanine-4-hydroxylase: IM701_00785.
4a-Hydroxytetrahydrobiopterin <=> Dihydrobiopterin. 4a-Hydroxytetrahydrobiopterin <=> Dihydrobiopterin + H2O (R04734, EC 4.2.1.96). Catalysed by 4a-hydroxytetrahydrobiopterin dehydratase: IM701_11110.
Tetrahydrobiopterin <=> 7,8-Dihydrobiopterin. Tetrahydrobiopterin + NADP+ <=> 7,8-Dihydrobiopterin + NADPH + H+ (R11765, EC 1.5.1.3). Catalysed by dihydrofolate reductase: IM701_00675.
Naringenin 7-O-beta-D-glucoside <=> Naringin. Naringin + H2O <=> Naringenin 7-O-beta-D-glucoside + beta-L-Rhamnose (R13064, EC 3.2.1.40). Catalysed by alpha-L-rhamnosidase: IM701_18010.
Naringenin <=> Naringenin 7-O-beta-D-glucoside. Naringenin 7-O-beta-D-glucoside + H2O <=> Naringenin + beta-D-Glucose (R13081, EC 3.2.1.21). Catalysed by beta-glucosidase: IM701_04165, IM701_09135, IM701_09180, IM701_16180, IM701_18015; beta-glucosidase: IM701_01145, IM701_04810.
(S)-4-Hydroxymandelonitrile <=> Dhurrin. Dhurrin + H2O <=> (S)-4-Hydroxymandelonitrile + beta-D-Glucose (R10035, EC 3.2.1.21). Catalysed by beta-glucosidase: IM701_04165, IM701_09135, IM701_09180, IM701_16180, IM701_18015; beta-glucosidase: IM701_01145, IM701_04810.
Reduced FMN <=> Dimethylbenzimidazole. Reduced FMN + Oxygen <=> Dimethylbenzimidazole + D-Erythrose 4-phosphate + H2O (R09083, EC 1.13.11.79). Catalysed by 5,6-dimethylbenzimidazole synthase: bluB (IM701_04415), bluB (IM701_21440).
Reduced FMN <=> Prenylated FMNH2. Dimethylallyl phosphate + Reduced FMN <=> Prenylated FMNH2 + Orthophosphate (R11225, EC 2.5.1.129). Catalysed by flavin prenyltransferase: IM701_21075.
2-Hydroxy-5-carboxymethylmuconate semialdehyde <=> 5-Carboxymethyl-2-hydroxymuconate. 2-Hydroxy-5-carboxymethylmuconate semialdehyde + NADP+ + H2O <=> 5-Carboxymethyl-2-hydroxymuconate + NADPH + H+ (R04419, EC 1.1.1.312). Catalysed by 2-hydroxy-4-carboxymuconate semialdehyde hemiacetal dehydrogenase: IM701_02465.
2-Hydroxyhepta-2,4-dienedioate <=> 2,4-Dihydroxyhept-2-enedioate. 2-Hydroxyhepta-2,4-dienedioate + H2O <=> 2,4-Dihydroxyhept-2-enedioate (R06897, EC 4.2.1.-). Catalysed by 2-oxo-hept-3-ene-1,7-dioate hydratase: hpaH (IM701_21125).
2-Oxohept-3-enedioate <=> 2,4-Dihydroxyhept-2-enedioate. 2-Oxohept-3-enedioate + H2O <=> 2,4-Dihydroxyhept-2-enedioate (R04132, EC 4.2.1.-). Catalysed by 2-oxo-hept-3-ene-1,7-dioate hydratase: hpaH.
Methylamine <=> Formaldehyde. Methylamine + H2O + 2 Amicyanin <=> Formaldehyde + Ammonia + 2 Reduced amicyanin + 2 H+ (R00606, EC 1.4.9.1). Catalysed by quinohemoprotein amine dehydrogenase: peaA (IM701_12710); methylamine dehydrogenase light chain: IM701_09270, IM701_09420; methylamine dehydrogenase heavy chain: IM701_09285, IM701_09435.
S-(Hydroxymethyl)glutathione <=> S-Formylglutathione. S-(Hydroxymethyl)glutathione + NAD+ <=> S-Formylglutathione + NADH + H+ (R06983, EC 1.1.1.284). Catalysed by S-(hydroxymethyl)glutathione dehydrogenase / alcohol dehydrogenase: IM701_03645, IM701_12085, IM701_18050.
S-Formylglutathione <=> Formate. S-Formylglutathione + H2O <=> Formate + Glutathione (R00527, EC 3.1.2.12). Catalysed by S-formylglutathione hydrolase: fghA (IM701_13360).
Molybdoenzyme molybdenum cofactor <=> Guanylyl molybdenum cofactor. Molybdoenzyme molybdenum cofactor + GTP <=> Guanylyl molybdenum cofactor + Diphosphate (R11581, EC 2.7.7.77). Catalysed by molybdenum cofactor guanylyltransferase: IM701_15795.
Molybdoenzyme molybdenum cofactor <=> Cytidylyl molybdenum cofactor. Molybdoenzyme molybdenum cofactor + CTP <=> Cytidylyl molybdenum cofactor + Diphosphate (R11582, EC 2.7.7.76). Catalysed by molybdenum cofactor cytidylyltransferase: IM701_09310.
Ureidoacrylate <=> Aminoacrylate. Ureidoacrylate + H2O <=> Aminoacrylate + Carbamate (R09980, EC 3.5.1.110). Catalysed by ureidoacrylate peracid hydrolase: IM701_06795.
Propanoate <=> Propanoyl-CoA. ATP + Propanoate + CoA <=> ADP + Orthophosphate + Propanoyl-CoA (R00920, EC 6.2.1.13). Catalysed by acetate---CoA ligase (ADP-forming): IM701_01560.
Propanoate <=> Propanoyl-CoA. ATP + Propanoate + CoA <=> AMP + Diphosphate + Propanoyl-CoA (R00925, EC 6.2.1.1). Catalysed by acetyl-CoA synthetase: acs.
myo-Inositol 4-phosphate <=> myo-Inositol. myo-Inositol 4-phosphate + H2O <=> myo-Inositol + Orthophosphate (R01186, EC 3.1.3.25). Catalysed by myo-inositol-1(or 4)-monophosphatase: IM701_00870, IM701_07260.
Agmatine <=> N-Carbamoylputrescine. Agmatine + H2O <=> N-Carbamoylputrescine + Ammonia (R01416, EC 3.5.3.12). Catalysed by agmatine deiminase: IM701_01975.
N-Carbamoylputrescine <=> Putrescine. N-Carbamoylputrescine + H2O <=> Putrescine + CO2 + Ammonia (R01152, EC 3.5.1.53). Catalysed by N-carbamoylputrescine amidase: aguB (IM701_01645).
4-Aminobutyraldehyde <=> 4-Aminobutanoate. 4-Aminobutyraldehyde + NADP+ + H2O <=> 4-Aminobutanoate + NADPH + H+ (R01986, EC 1.2.1.3). Catalysed by aldehyde dehydrogenase (NAD+): IM701_05120, IM701_11195, IM701_16415.
4-Aminobutyraldehyde <=> 4-Aminobutanoate. 4-Aminobutyraldehyde + NAD+ + H2O <=> 4-Aminobutanoate + NADH + H+ (R02549, EC 1.2.1.3). Catalysed by aldehyde dehydrogenase (NAD+): IM701_05120, IM701_11195, IM701_16415.
Agmatine <=> N1-[(S)-3-amino-3-carboxypropyl]agmatine. N1-[(S)-3-amino-3-carboxypropyl]agmatine + NADP+ + H2O <=> Agmatine + L-Aspartate 4-semialdehyde + NADPH + H+ (R13291, EC 1.5.1.55). Catalysed by carboxyaminopropylagmatine dehydrogenase: IM701_08835.
N1-[(S)-3-amino-3-carboxypropyl]agmatine <=> N1-(3-Aminopropyl)agmatine. N1-[(S)-3-amino-3-carboxypropyl]agmatine <=> N1-(3-Aminopropyl)agmatine + CO2 (R13284, EC 4.1.1.127). Catalysed by carboxyaminopropylagmatine decarboxylase: IM701_08830.
3,4-Dihydroxymandelaldehyde <=> 3,4-Dihydroxyphenylethyleneglycol. 3,4-Dihydroxyphenylethyleneglycol + NAD+ <=> 3,4-Dihydroxymandelaldehyde + NADH + H+ (R04880, EC 1.1.1.1). Catalysed by S-(hydroxymethyl)glutathione dehydrogenase / alcohol dehydrogenase: IM701_03645, IM701_12085, IM701_18050.
N-Methylhydantoin <=> N-Carbamoylsarcosine. ATP + N-Methylhydantoin + 2 H2O <=> ADP + Orthophosphate + N-Carbamoylsarcosine (R03187, EC 3.5.2.14). Catalysed by N-methylhydantoinase A: IM701_00070; N-methylhydantoinase B: IM701_00065.
L-Glutamate 5-semialdehyde <=> L-Glutamate. L-Glutamate 5-semialdehyde + NAD+ + H2O <=> L-Glutamate + NADH + H+ (R00245, EC 1.2.1.88). Catalysed by RHH-type transcriptional regulator, proline utilization regulon repressor / proline dehydrogenase / delta 1-pyrroline-5-carboxylate dehydrogenase: putA.
3'-Phosphoadenylyl sulfate <=> Adenylyl sulfate. 3'-Phosphoadenylyl sulfate + H2O <=> Adenylyl sulfate + Orthophosphate (R00508, EC 3.1.3.7). Catalysed by 3'(2'), 5'-bisphosphate nucleotidase: IM701_15635.
Parapyruvate <=> Pyruvate. Parapyruvate <=> 2 Pyruvate (R00008, EC 4.1.3.17). Catalysed by 4-hydroxy-4-methyl-2-oxoglutarate aldolase: ligK (IM701_02435).
Galactitol <=> D-Tagatose. Galactitol + NAD+ <=> D-Tagatose + NADH + H+ (R02928, EC 1.1.1.16). Catalysed by galactitol 2-dehydrogenase / sorbitol dehydrogenase: IM701_15925.
D-Galactose <=> D-Galactono-1,4-lactone. D-Galactose + NAD+ <=> D-Galactono-1,4-lactone + NADH + H+ (R01094, EC 1.1.1.48). Catalysed by D-galactose 1-dehydrogenase: IM701_16235.
D-Galactose <=> D-Galactono-1,4-lactone. D-Galactose + NADP+ <=> D-Galactono-1,4-lactone + NADPH + H+ (R01097, EC 1.1.1.48). Catalysed by D-galactose 1-dehydrogenase: IM701_16235.
Arabinan <=> L-Arabinose. Arabinan + H2O <=> Arabinan + L-Arabinose (R01762, EC 3.2.1.55). Catalysed by alpha-L-arabinofuranosidase: IM701_16945.
Lactose <=> alpha-D-Glucose + D-Galactose. Lactose + H2O <=> alpha-D-Glucose + D-Galactose (R01678, EC 3.2.1.23). Catalysed by beta-galactosidase: IM701_17240.
Raffinose <=> Sucrose. Raffinose + H2O <=> D-Galactose + Sucrose (R01103, EC 3.2.1.22). Catalysed by alpha-galactosidase: IM701_08355.
Melibiose <=> D-Glucose. Melibiose + H2O <=> D-Galactose + D-Glucose (R01101, EC 3.2.1.22). Catalysed by alpha-galactosidase: IM701_08355.
D-Gal alpha 1->6D-Gal alpha 1->6D-Glucose <=> D-Galactose. D-Gal alpha 1->6D-Gal alpha 1->6D-Glucose + H2O <=> D-Galactose + Melibiose (R05549, EC 3.2.1.22). Catalysed by alpha-galactosidase: IM701_08355.
Raffinose <=> Stachyose. Stachyose + H2O <=> Raffinose + D-Galactose (R03634, EC 3.2.1.22). Catalysed by alpha-galactosidase: IM701_08355.
sn-Glycerol 3-phosphate <=> Glycerone phosphate. sn-Glycerol 3-phosphate + NAD+ <=> Glycerone phosphate + NADH + H+ (R00842, EC 1.1.1.94). Catalysed by glycerol-3-phosphate dehydrogenase (NAD(P)+): IM701_01880.
sn-Glycerol 3-phosphate <=> Glycerone phosphate. sn-Glycerol 3-phosphate + NADP+ <=> Glycerone phosphate + NADPH + H+ (R00844, EC 1.1.1.94). Catalysed by glycerol-3-phosphate dehydrogenase (NAD(P)+): IM701_01880.
sn-Glycerol 3-phosphate <=> Glycerol. ATP + Glycerol <=> ADP + sn-Glycerol 3-phosphate (R00847, EC 2.7.1.30). Catalysed by glycerol kinase: glpK (IM701_17200).
sn-Glycerol 3-phosphate <=> Glycerone phosphate. sn-Glycerol 3-phosphate + FAD <=> Glycerone phosphate + FADH2 (R00848, EC 1.1.5.3). Catalysed by glycerol-3-phosphate dehydrogenase: glpD (IM701_17205).
sn-Glycerol 3-phosphate <=> 1-Acyl-sn-glycerol 3-phosphate. Acyl phosphate + sn-Glycerol 3-phosphate <=> 1-Acyl-sn-glycerol 3-phosphate + Orthophosphate (R12241, EC 2.3.1.275). Catalysed by acyl phosphate:glycerol-3-phosphate acyltransferase: plsY (IM701_08790).
Phytic acid <=> D-myo-Inositol 1,2,4,5,6-pentakisphosphate. Phytic acid + H2O <=> D-myo-Inositol 1,2,4,5,6-pentakisphosphate + Orthophosphate (R03371, EC 3.1.3.8). Catalysed by 3-phytase: IM701_04735.
Lactosylceramide <=> Globotriaosylceramide. H2O + Globotriaosylceramide <=> D-Galactose + Lactosylceramide (R05961, EC 3.2.1.22). Catalysed by alpha-galactosidase: IM701_08355.
CDP-diacylglycerol <=> Phosphatidylglycerophosphate. CDP-diacylglycerol + sn-Glycerol 3-phosphate <=> CMP + Phosphatidylglycerophosphate (R01801, EC 2.7.8.5). Catalysed by CDP-diacylglycerol---glycerol-3-phosphate 3-phosphatidyltransferase: pgsA (IM701_11425).
D-Glucose 6-phosphate <=> D-Glucose. ATP + D-Glucose <=> ADP + D-Glucose 6-phosphate (R00299, EC 2.7.1.2). Catalysed by glucokinase: IM701_08260.
D-Glucose 6-phosphate <=> D-Fructose 6-phosphate (R00771, EC 5.3.1.9). Catalysed by glucose-6-phosphate isomerase: pgi.
D-Glucose 6-phosphate <=> 1D-myo-Inositol 3-phosphate (R07324, EC 5.5.1.4). Catalysed by myo-inositol-1-phosphate synthase: IM701_15115.
Lactosylceramide <=> Glucosylceramide. Lactosylceramide + H2O <=> Glucosylceramide + D-Galactose (R03355, EC 3.2.1.23). Catalysed by beta-galactosidase: IM701_17240.
Glutathione <=> Cys-Gly. Glutathione + H2O <=> Cys-Gly + L-Glutamate (R00494, EC 3.4.19.13). Catalysed by gamma-glutamyltranspeptidase / glutathione hydrolase: ggt (IM701_00150).
Cys-Gly <=> Glycine + L-Cysteine. Cys-Gly + H2O <=> L-Cysteine + Glycine (R00899, EC 3.4.11.1, 3.4.11.2). Catalysed by leucyl aminopeptidase: IM701_03135, IM701_11150; aminopeptidase N: pepN (IM701_00620).
Glutathione <=> (5-L-Glutamyl)-L-amino acid. Glutathione + L-Amino acid <=> Cys-Gly + (5-L-Glutamyl)-L-amino acid (R01262, EC 2.3.2.2). Catalysed by gamma-glutamyltranspeptidase / glutathione hydrolase: ggt.
Glutathione <=> R-S-Glutathione. RX + Glutathione <=> Halide + R-S-Glutathione (R03522, EC 2.5.1.18). Catalysed by glutathione S-transferase: IM701_01220, IM701_01625, IM701_02000, IM701_02680, IM701_06625, IM701_11725, IM701_13040, IM701_13155, IM701_13165, IM701_13185, gstA (IM701_21005), IM701_21595.

Name of this pathway: Metabolic pathways - Novosphingobium sp. ES2-1
KEGG pathway novo01100
